SRR9205668.asm1 (Gibbons-Lab/2021_microbiome_course_data): Iron uptake and metabolism
Organism: an organism or community that the file does not name
6 reactions and 4 genes.
The model file names no subsystems; reactions are grouped by the subsystem or pathway that their identifiers have in BiGG, VMH, KEGG or MetaCyc, so a group may be only a fragment of its pathway.

1. Iron transport from ferric dicitrate via ABC system  periplasm
   ATP [cytosol] + Fe(III)dicitrate [periplasm] + H2O [cytosol] -> ADP [cytosol] + Fe(III)dicitrate [cytosol] + H+ [cytosol] + Phosphate [cytosol]
   Genes: k141_23_45 or (k141_35_258 and k141_35_259)

2. Ferric dicitrate chelation
   2 Citrate + Iron (Fe3+) <-> Fe(III)dicitrate  (cytosol)
   Genes: none (spontaneous)

3. Ferrypioverdine  Pputida specific  Ton dependent transport
   Ferrypyoverdine P putida KT2440 specific [extracellular space] + H+ [periplasm] -> Ferrypyoverdine P putida KT2440 specific [periplasm] + H+ [cytosol]

4. Ferrypyoverdine  dissociation reduction  Pputida specific
   2 Ferrypyoverdine P putida KT2440 specific + Reduced pyrroloquinoline-quinone <-> 2 Fe2+ + 2 H+ + Pyrroloquinoline-quinone + 2 Pyoverdine P putida specific  (periplasm)

5. Pyoverdine export system
   ATP [cytosol] + H2O [cytosol] + Pyoverdine P putida specific [periplasm] -> ADP [cytosol] + H+ [cytosol] + Phosphate [cytosol] + Pyoverdine P putida specific [extracellular space]
   Genes: k141_23_230

6. Ferripyoverdine complex formation  P putida KT2440 specific
   Iron (Fe3+) + Pyoverdine P putida specific <-> Ferrypyoverdine P putida KT2440 specific  (extracellular space)
   Genes: none (spontaneous)